Histidine metabolism in an organism or community that the file does not name
Subsystem of SRR9275516.asm1 (Gibbons-Lab/2021_microbiome_course_data), a genome-scale metabolic model of an organism or community that the file does not name. It holds 14 reactions and 11 genes.
The model file names no subsystems; reactions are grouped by the subsystem or pathway that their identifiers have in BiGG, VMH, KEGG or MetaCyc, so a group may be only a fragment of its pathway.

- Allantoate + H2O <=> (-)-Ureidoglycolate + Urea in the cytosol. Allantoate amidinohydrolase  reversible (EC 3.5.3.4), no gene assigned.
- ATP + Alpha-D-Ribose 5-phosphate <=> AMP + H+ + 5-Phospho-alpha-D-ribose 1-diphosphate in the cytosol. Phosphoribosylpyrophosphate synthetase (EC 2.7.6.1), encoded by k141_13_128 or k141_21_22.
- ATP + 5-Phospho-alpha-D-ribose 1-diphosphate => Diphosphate + 1-(5-Phosphoribosyl)-ATP in the cytosol. ATP phosphoribosyltransferase (EC 2.4.2.17), encoded by k141_22_818.
- H2O + 1-(5-Phosphoribosyl)-ATP => H+ + Diphosphate + 1-(5-Phosphoribosyl)-AMP in the cytosol. Phosphoribosyl-ATP pyrophosphatase (EC 3.6.1.31), encoded by k141_17_208 or k141_22_811 or k141_22_817.
- H2O + 1-(5-Phosphoribosyl)-AMP => 1-(5-Phosphoribosyl)-5-[(5-phosphoribosylamino)methylideneamino]imidazole-4-carboxamide in the cytosol. Phosphoribosyl-AMP cyclohydrolase (EC 3.5.4.19), encoded by k141_17_208 or k141_22_811.
- 1-(5-Phosphoribosyl)-5-[(5-phosphoribosylamino)methylideneamino]imidazole-4-carboxamide <=> 5-[(5-phospho-1-deoxyribulos-1-ylamino)methylideneamino]-1-(5-phosphoribosyl)imidazole-4-carboxamide in the cytosol. 1-(5-phosphoribosyl)-5-[(5-phosphoribosylamino)methylideneamino)imidazole-4-carboxamide isomerase (EC 5.3.1.16), encoded by k141_17_203 or k141_22_810.
- L-Glutamine + 5-[(5-phospho-1-deoxyribulos-1-ylamino)methylideneamino]-1-(5-phosphoribosyl)imidazole-4-carboxamide => 5-Amino-1-(5-Phospho-D-ribosyl)imidazole-4-carboxamide + D-erythro-1-(Imidazol-4-yl)glycerol 3-phosphate + L-Glutamate + H+ in the cytosol. Imidazole-glycerol-3-phosphate synthase (EC 2.4.2.-, 4.1.3.-), encoded by k141_22_810 or (k141_17_204 and k141_22_810).
- D-erythro-1-(Imidazol-4-yl)glycerol 3-phosphate => H2O + 3-(Imidazol-4-yl)-2-oxopropyl phosphate in the cytosol. Imidazoleglycerol-phosphate dehydratase (EC 4.2.1.19), encoded by k141_17_206.
- L-Glutamate + 3-(Imidazol-4-yl)-2-oxopropyl phosphate => 2-Oxoglutarate + L-Histidinol phosphate in the cytosol. Histidinol-phosphate transaminase (EC 2.6.1.9), encoded by k141_17_207.
- H2O + L-Histidinol phosphate => L-Histidinol + Phosphate in the cytosol. Histidinol-phosphatase (EC 3.1.3.15), encoded by k141_17_206.
- H2O + L-Histidinol + 2 NAD+ => 3 H+ + L-Histidine + 2 NADH in the cytosol. Histidinol dehydrogenase, cytosol (EC 1.1.1.23), encoded by k141_17_208.
- H2O + L-Histidinol + 2 NAD+ => 3 H+ + L-Histidine + 2 NADH in the cytosol. Histidinol dehydrogenase (EC 1.1.1.23), encoded by k141_17_208.
- L-Histidinol + NAD+ <=> H+ + L-histidinal + NADH in the cytosol. Histidinol dehydrogenase step (Histidinal forming), encoded by k141_17_208.
- H2O + L-histidinal + NAD+ => 2 H+ + L-Histidine + NADH in the cytosol. Histidinol dehydrogenase (histidine forming), encoded by k141_17_208.

Genes: k141_22_818, k141_17_208, k141_17_206, k141_17_207, k141_22_810, k141_17_204, k141_22_811, k141_22_817, k141_17_203, k141_13_128, k141_21_22